Peroxisome - Candidatus Saccharibacteria bacterium GW2011_GWC2_44_17
KEGG pathway sbag04146
Organism: Candidatus Saccharibacteria bacterium GW2011_GWC2_44_17 (Prokaryotes > Bacteria > Bacteria incertae sedis > unclassified Saccharibacteria)
Derived from the reference map by orthology, which does not show that the pathway is active here.
Only part of this genome's gene assignments is listed here.
Class: Cellular Processes > Transport and catabolism

Genes:
  sodA (UW38_C0001G0897): superoxide dismutase, Fe-Mn family [K04564; EC 1.15.1.1]
